One subsystem of KBase model GCF_001648175.1, a genome-scale metabolic model of Halotalea alkalilenta: 31 reactions and 45 genes.
The model file names no subsystems; reactions are grouped by the subsystem or pathway that their identifiers have in BiGG, VMH, KEGG or MetaCyc, so a group may be only a fragment of its pathway.

- trans-4-Hydroxy-L-proline <=> cis-4-Hydroxy-D-proline in the cytosol. trans-4-Hydroxy-L-proline 2-epimerase (EC 5.1.1.8), encoded by A5892_RS04260.
- O2 + cis-4-Hydroxy-D-proline => H2O2 + H+ + 1-Pyrroline-4-hydroxy-2-carboxylate in the cytosol. cis-4-Hydroxy-D-proline:oxygen oxidoreductase (deaminating) (EC 1.4.3.3), encoded by A5892_RS04255.
- NH3 + 2,5-Dioxopentanoate => H2O + H+ + 1-Pyrroline-4-hydroxy-2-carboxylate in the cytosol. 1-Pyrroline-4-hydroxy-2-carboxylate aminohydrolase (decyclizing) (EC 3.5.4.22), encoded by A5892_RS04235.
- O2 + D-Proline => H2O2 + H+ + 1-Pyrroline-2-carboxylate in the cytosol. D-Proline:oxygen oxidoreductase (deaminating) (EC 1.4.3.3), encoded by A5892_RS04255.
- 2-Oxoglutarate + N-Acetylornithine <=> L-Glutamate + 2-Acetamido-5-oxopentanoate in the cytosol. N2-Acetyl-L-ornithine:2-oxoglutarate aminotransferase (EC 2.6.1.11), encoded by A5892_RS17540.
- ATP + L-Glutamate <=> ADP + L-Glutamyl 5-phosphate in the cytosol. ATP:L-glutamate 5-phosphotransferase (EC 2.7.2.11), encoded by A5892_RS19190.
- NADPH + H+ + L-Glutamyl 5-phosphate => NADP + Phosphate + L-Glutamate5-semialdehyde in the cytosol. L-glutamate-5-semialdehyde:NADP+ 5-oxidoreductase (phosphorylating) (EC 1.2.1.41), encoded by A5892_RS10700.
- L-Glutamate5-semialdehyde => H2O + H+ + 1-Pyrroline-5-carboxylate in the cytosol. L-glutamate 5-semialdehyde dehydratase (spontaneous), no gene assigned.
- FAD + L-Proline <=> FADH2 + 1-Pyrroline-5-carboxylate in the cytosol. Proline dehydrogenase (EC 1.5.99.8), encoded by A5892_RS05330.
- NADP + L-Proline <=> NADPH + 2 H+ + 1-Pyrroline-5-carboxylate in the cytosol. L-Proline:NADP+ 5-oxidoreductase (EC 1.5.1.2), encoded by A5892_RS00040.
- NAD + L-Proline <=> NADH + 2 H+ + 1-Pyrroline-5-carboxylate in the cytosol. L-Proline:NAD+ 5-oxidoreductase (EC 1.5.1.2), encoded by A5892_RS00040.
- H2O + NAD + L-Glutamate5-semialdehyde => NADH + L-Glutamate + 2 H+ in the cytosol. L-Glutamate 5-semialdehyde:NAD+ oxidoreductase (EC 1.2.1.88, 1.5.1.12), encoded by A5892_RS05330.
- Acetyl-CoA + L-Glutamate => CoA + H+ + N-Acetyl-L-glutamate in the cytosol. Acetyl-CoA:L-glutamate N-acetyltransferase (EC 2.3.1.1), encoded by A5892_RS14450 and A5892_RS06935 and A5892_RS08810.
- L-Glutamate + N-Acetylornithine <=> Ornithine + N-Acetyl-L-glutamate in the cytosol. N2-Acetyl-L-ornithine:L-glutamate N-acetyltransferase (EC 2.3.1.35), encoded by A5892_RS08810.
- Ornithine => NH3 + L-Proline in the cytosol. L-ornithine ammonia-lyase (cyclizing; L-proline-forming) (EC 4.3.1.12), encoded by A5892_RS01620.
- H2O + N-Acetylornithine <=> Acetate + Ornithine in the cytosol. N2-Acetyl-L-ornithine amidohydrolase (EC 3.5.1.14, 3.5.1.16), encoded by A5892_RS03480 and A5892_RS07575 and A5892_RS09495.
- Ornithine + Carbamoylphosphate => Phosphate + H+ + Citrulline in the cytosol. Carbamoyl-phosphate:L-ornithine carbamoyltransferase (EC 2.1.3.3), encoded by A5892_RS02090.
- Ornithine + H+ => CO2 + Putrescine in the cytosol. L-ornithine carboxy-lyase (putrescine-forming) (EC 4.1.1.17), no gene assigned.
- ATP + N-Acetyl-L-glutamate <=> ADP + n-acetylglutamyl-phosphate in the cytosol. ATP:N-acetyl-L-glutamate 5-phosphotransferase (EC 2.7.2.8), encoded by A5892_RS18745.
- NADPH + H+ + n-acetylglutamyl-phosphate => NADP + Phosphate + 2-Acetamido-5-oxopentanoate in the cytosol. N-acetyl-L-glutamate-5-semialdehyde:NADP+ 5-oxidoreductase (phosphrylating) (EC 1.2.1.38), encoded by A5892_RS02810.
- H2O + N-Succinyl-L-glutamate <=> L-Glutamate + Succinate in the cytosol. N-succinyl-L-glutamate amidohydrolase (EC 3.5.1.96), encoded by A5892_RS06005.
- H2O + 4-Guanidinobutanamide => NH3 + 4-Guanidinobutanoate in the cytosol. 4-Guanidinobutanamide amidohydrolase (EC 3.5.1.4), encoded by A5892_RS19050 and A5892_RS18110.
- L-Arginine + H+ => CO2 + Agmatine in the cytosol. L-arginine carboxy-lyase (agmatine-forming) (EC 4.1.1.19), encoded by A5892_RS04745.
- H2O + Agmatine => Urea + Putrescine in the cytosol. Agmatine amidinohydrolase (EC 3.5.3.11), encoded by A5892_RS06145.
- L-Arginine + Succinyl-CoA => CoA + H+ + N2-Succinyl-L-arginine in the cytosol. succinyl-CoA:L-arginine N2-succinyltransferase (EC 2.3.1.109), encoded by A5892_RS02320 and A5892_RS17535 and A5892_RS17530.
- 2 H2O + 2 H+ + N2-Succinyl-L-arginine => CO2 + 2 NH3 + N2-Succinyl-L-ornithine in the cytosol. N2-succinyl-L-arginine iminohydrolase (decarboxylating) (EC 2.6.1.69, 3.5.3.23), encoded by A5892_RS17520.
- H2O + NAD + N-Succinyl-L-glutamate 5-semialdehyde => NADH + 2 H+ + N-Succinyl-L-glutamate in the cytosol. N-succinyl-L-glutamate 5-semialdehyde:NAD+ oxidoreductase (EC 1.2.1.-, 1.2.1.71), encoded by A5892_RS17525.
- FAD + trans-4-Hydroxy-L-proline <=> FADH2 + 3-Hydroxy-L-1-pyrroline-5-carboxylate in the cytosol. trans-4-Hydroxy-L-proline:(acceptor) oxidoreductase (EC 1.5.-.-), encoded by A5892_RS05330.
- H2O + NADP + 4-Aminobutanal => NADPH + 2 H+ + GABA in the cytosol. 4-Aminobutyraldehyde:NAD+ oxidoreductase (EC 1.2.1.3), encoded by A5892_RS16590 and A5892_RS18315 and A5892_RS01995 and A5892_RS12525 and A5892_RS04865 and A5892_RS15975 and A5892_RS15710.
- H2O + NAD + 4-Aminobutanal => NADH + 2 H+ + GABA in the cytosol. 4-aminobutanal:NAD+ 1-oxidoreductase (EC 1.2.1.-, 1.2.1.19, 1.2.1.3), encoded by A5892_RS16590 and A5892_RS18315 and A5892_RS01995 and A5892_RS12525 and A5892_RS04865 and A5892_RS15975 and A5892_RS15710.
- H2O + 3 H+ + Allophanate => 2 CO2 + 2 NH3 in the cytosol. Urea-1-carboxylate amidohydrolase (EC 3.5.1.54), encoded by A5892_RS18645 or (A5892_RS06290 and A5892_RS06285 and A5892_RS09900 and A5892_RS09905 and A5892_RS06700 and A5892_RS06705 and A5892_RS12435 and A5892_RS09560 and A5892_RS12430).

Subsystem: Arginine and proline metabolism